SRR9275175.asm1 (Gibbons-Lab/2021_microbiome_course_data): Transport of unknown mechanism
Organism: an organism or community that the file does not name
8 reactions and 1 gene.
The model file names no subsystems; reactions are grouped by the subsystem or pathway that their identifiers have in BiGG, VMH, KEGG or MetaCyc, so a group may be only a fragment of its pathway.

1. Acetamide transport, extracellular (ADtr)
   Acetamide [extracellular space] → Acetamide [cytosol]

2. AM2Et
   2-Aminoethylphosphonate [extracellular space] → 2-Aminoethylphosphonate [cytosol]

3. Release of biotin across the basolatral membrane (BTNTe)
   Biotin [cytosol] ⇌ Biotin [extracellular space]

4. DH23t
   2,3-Dihydroxybenzoate [cytosol] + H+ [cytosol] → 2,3-dihydroxybenzoate [extracellular space]

5. DHPt
   4,5-dihydroxy-2,3-pentanedione [cytosol] → 4,5-dihydroxy-2,3-pentanedione [extracellular space]

6. HAMt
   Hydroxylamine [extracellular space] → Hydroxylamine [cytosol]

7. IBTOLt
   Isobutanol [cytosol] → Isobutanol [extracellular space]

8. Inorganic phosphate exchange, diffusion (PIt)
   Phosphate [cytosol] → Phosphate [extracellular space]
   Genes: k141_122_119